Halomonas_elongata_DL7_SEED_model (elenagasl/regolith-fertilization-models): Pyrimidine metabolism
Organism: Halomonas elongata
38 reactions and 37 genes.
The model file names no subsystems; reactions are grouped by the subsystem or pathway that their identifiers have in BiGG, VMH, KEGG or MetaCyc, so a group may be only a fragment of its pathway.

reaction | equation | compartment | EC | gene rule | PMID
rxn00364_c0: ATP:CMP phosphotransferase | ATP + CMP + H+ ⇌ ADP + CDP | cytosol_0 | 2.7.4.14, 2.7.4.25 | fig|2746.29.peg.1908 | -
rxn06076_c0: 2'-Deoxycytidine diphosphate:oxidized-thioredoxin 2'-oxidoreductase | CDP + trdrd → H2O + dCDP + trdox | cytosol_0 | 1.17.4.1 | fig|2746.29.peg.3188 or (fig|2746.29.peg.3822 and fig|2746.29.peg.3823 and fig|2746.29.peg.3821) or fig|2746.29.peg.3187 | -
rxn01673_c0: ATP dCDP phosphotransferase | ATP + dCDP ⇌ ADP + dCTP | cytosol_0 | 2.7.4.6 | fig|2746.29.peg.416 | -
rxn01672_c0: dCTP aminohydrolase | H2O + H+ + dCTP → NH3 + dUTP | cytosol_0 | 3.5.4.13 | fig|2746.29.peg.1410 | -
rxn01678_c0: ATP dUDP phosphotransferase | ATP + dUDP ⇌ ADP + dUTP | cytosol_0 | 2.7.4.6 | fig|2746.29.peg.416 | -
rxn01519_c0: dUTP nucleotidohydrolase | H2O + dUTP → PPi + 2 H+ + dUMP | cytosol_0 | 3.6.1.19, 3.6.1.23 | fig|2746.29.peg.3125 or fig|2746.29.peg.3827 | -
rxn05059_c0: dCTP aminohydrolase (dUMP-forming) | 2 H2O + dCTP ⇌ PPi + NH3 + H+ + dUMP | cytosol_0 | 3.5.4.30 | fig|2746.29.peg.1440 or fig|2746.29.peg.2400 | -
rxn01517_c0: ATP dUMP phosphotransferase | ATP + H+ + dUMP ⇌ ADP + dUDP | cytosol_0 | 2.7.4.4, 2.7.4.9 | fig|2746.29.peg.3097 or fig|2746.29.peg.3786 | -
rxn01520_c0: 5,10-Methylenetetrahydrofolate:dUMP C-methyltransferase | 5-10-Methylenetetrahydrofolate + dUMP → dTMP + Dihydrofolate | cytosol_0 | 2.1.1.45 | fig|2746.29.peg.755 | -
rxn01513_c0: ATP:dTMP phosphotransferase | ATP + H+ + dTMP ⇌ ADP + dTDP | cytosol_0 | 2.7.4.12, 2.7.4.13, 2.7.4.9 | fig|2746.29.peg.1084 | -
rxn01512_c0: ATP dTDP phosphotransferase | ATP + dTDP ⇌ ADP + TTP | cytosol_0 | 2.7.4.6 | fig|2746.29.peg.416 | -
rxn01219_c0: ATP dCMP phosphotransferase | ATP + H+ + dCMP ⇌ ADP + dCDP | cytosol_0 | 2.7.4.14, 2.7.4.25 | fig|2746.29.peg.1908 | -
rxn05289_c0: NADPH oxidized thioredoxin oxidoreductase | NADPH + H+ + trdox ⇌ NADP + trdrd | cytosol_0 | 1.6.4.5, 1.8.1.9 | fig|2746.29.peg.3111 | -
rxn05235_c0: 2 Deoxyuridine 5 triphosphate oxydized thioredoxin 2 oxidoreductase | CTP + trdrd → H2O + dCTP + trdox | cytosol_0 | 1.17.4.2 | fig|2746.29.peg.685 | -
rxn05236_c0: 2 Deoxyuridine 5 triphosphate oxydized thioredoxin 2 oxidoreductase | UTP + trdrd → H2O + dUTP + trdox | cytosol_0 | 1.17.4.2 | fig|2746.29.peg.685 | -
rxn06075_c0: 2 Deoxyuridine 5 diphosphate oxidized thioredoxin 2 oxidoreductase | UDP + trdrd → H2O + dUDP + trdox | cytosol_0 | 1.17.4.1 | fig|2746.29.peg.3188 or (fig|2746.29.peg.3821 and fig|2746.29.peg.3823 and fig|2746.29.peg.3822) or fig|2746.29.peg.3187 | -
rxn00409_c0: ATP CDP phosphotransferase | ATP + CDP ⇌ ADP + CTP | cytosol_0 | 2.7.4.6 | fig|2746.29.peg.416 | -
rxn00410_c0: UTP:ammonia ligase(ADP-forming) | ATP + NH3 + UTP ⇌ ADP + Phosphate + CTP + 2 H+ | cytosol_0 | 6.3.4.2 | fig|2746.29.peg.3044 or fig|2746.29.peg.1935 | -
rxn00407_c0: CTP aminohydrolase | H2O + CTP + H+ → NH3 + UTP | cytosol_0 | 3.5.4.13 | fig|2746.29.peg.1410 | -
rxn00412_c0: UTP L glutamine amido ligase ADP forming | H2O + ATP + L-Glutamine + UTP → ADP + Phosphate + L-Glutamate + CTP + 2 H+ | cytosol_0 | 6.3.4.2 | fig|2746.29.peg.3044 or fig|2746.29.peg.1935 | -
rxn00117_c0: ATP UDP phosphotransferase | ATP + UDP ⇌ ADP + UTP | cytosol_0 | 2.7.4.6 | fig|2746.29.peg.416 | -
rxn00654_c0: N-Carbamoyl-beta-alanine amidohydrolase | H2O + 2 H+ + 3-Ureidopropanoate → CO2 + NH3 + beta-Alanine | cytosol_0 | 3.5.1.6 | fig|2746.29.peg.3219 or fig|2746.29.peg.2505 | -
rxn00717_c0: Cytosine aminohydrolase | H2O + H+ + Cytosine → NH3 + Uracil | cytosol_0 | 3.5.4.1 | fig|2746.29.peg.828 | -
rxn00711_c0: UMP diphosphate phospho alpha D ribosyltransferase | Uracil + PRPP → PPi + H+ + UMP | cytosol_0 | 2.4.2.9 | unknown gene and fig|2746.29.peg.2221 | -
rxn00119_c0: ATP UMP phosphotransferase | ATP + H+ + UMP ⇌ ADP + UDP | cytosol_0 | 2.7.4.14, 2.7.4.22, 2.7.4.4 | fig|2746.29.peg.3097 or fig|2746.29.peg.2852 or fig|2746.29.peg.3786 | -
rxn01799_c0: deoxyuridine:orthophosphate 2-deoxy-D-ribosyltransferase | Phosphate + Deoxyuridine ⇌ Uracil + deoxyribose-1-phosphate | cytosol_0 | 2.4.2.1, 2.4.2.23, 2.4.2.3 | fig|2746.29.peg.2399 | -
rxn01146_c0: thymidine phosphate deoxy alpha D ribosyltransferase | Phosphate + Thymidine ⇌ Thymine + deoxyribose-1-phosphate | cytosol_0 | 2.4.2.2, 2.4.2.4 | fig|2746.29.peg.2397 | -
rxn01362_c0: Orotidine 5 phosphate diphosphate phospho alpha D ribosyl transferase | PRPP + Orotate → PPi + H+ + Orotidylic acid | cytosol_0 | 2.4.2.10 | fig|2746.29.peg.3772 or fig|2746.29.peg.1365 | -
rxn00710_c0: orotidine 5 phosphate carboxy lyase UMP forming | H+ + Orotidylic acid → CO2 + UMP | cytosol_0 | 4.1.1.23 | fig|2746.29.peg.2081 | -
rxn01465_c0: (S)-Dihydroorotate amidohydrolase | H2O + S-Dihydroorotate ⇌ H+ + N-Carbamoyl-L-aspartate | cytosol_0 | 3.5.2.3 | fig|2746.29.peg.1476 or fig|2746.29.peg.1633 | -
rxn00707_c0: ITP:cytidine 5'-phosphotransferase | ITP + Cytidine ⇌ CMP + H+ + IDP | cytosol_0 | 2.7.1.48 | fig|2746.29.peg.1908 | -
rxn01025_c0: 5-Methylcytosine aminohydrolase | H2O + H+ + 5-Methylcytosine → NH3 + Thymine | cytosol_0 | 3.5.4.1 | fig|2746.29.peg.828 | -
rxn00714_c0: P1 P4 bis5 uridyl tetraphosphate uridylohydrolase | H2O + UppppU → UTP + H+ + UMP | cytosol_0 | 3.6.1.17 | fig|2746.29.peg.2770 | -
rxn00414_c0: hydrogen carbonate L glutamine amido ligase ADP forming carbamate phosphorylating | H2O + 2 ATP + L-Glutamine + H2CO3 → 2 ADP + Phosphate + L-Glutamate + 2 H+ + Carbamoylphosphate | cytosol_0 | 6.3.5.5 | fig|2746.29.peg.3500 and fig|2746.29.peg.3499 | -
rxn01018_c0: Carbamoyl-phosphate:L-aspartate carbamoyltransferase | L-Aspartate + Carbamoylphosphate → Phosphate + H+ + N-Carbamoyl-L-aspartate | cytosol_0 | 2.1.3.2 | fig|2746.29.peg.65 | -
rxn01800_c0: Deoxycytidine aminohydrolase | H2O + H+ + Deoxycytidine → NH3 + Deoxyuridine | cytosol_0 | 3.5.4.14, 3.5.4.5 | (fig|2746.29.peg.2400 or fig|2746.29.peg.1440) or fig|2746.29.peg.1479 | -
rxn01368_c0: Cytidine aminohydrolase | H2O + H+ + Cytidine → NH3 + Uridine | cytosol_0 | 3.5.4.5 | (fig|2746.29.peg.2400 or fig|2746.29.peg.1440) or fig|2746.29.peg.1479 | -
rxn03188_c0: 3-Ureidoisobutyrate amidohydrolase | H2O + 2 H+ + 3-Ureidoisobutyrate → CO2 + NH3 + 3-Aminoisobutanoate | cytosol_0 | 3.5.1.6 | fig|2746.29.peg.3219 or fig|2746.29.peg.2505 | -

Genes: fig|2746.29.peg.1908, fig|2746.29.peg.416, fig|2746.29.peg.3219, fig|2746.29.peg.2505, fig|2746.29.peg.685, fig|2746.29.peg.2081, fig|2746.29.peg.828, fig|2746.29.peg.3772, fig|2746.29.peg.1365, fig|2746.29.peg.1476, fig|2746.29.peg.1633, fig|2746.29.peg.2397, fig|2746.29.peg.2221, fig|2746.29.peg.3044, fig|2746.29.peg.1935, fig|2746.29.peg.65, fig|2746.29.peg.2770, fig|2746.29.peg.1410, fig|2746.29.peg.3500, fig|2746.29.peg.3499, fig|2746.29.peg.1440, fig|2746.29.peg.2400, fig|2746.29.peg.3097, fig|2746.29.peg.3786, fig|2746.29.peg.1479, fig|2746.29.peg.3188, fig|2746.29.peg.3822, fig|2746.29.peg.3823, fig|2746.29.peg.3821, fig|2746.29.peg.3187, fig|2746.29.peg.2852, fig|2746.29.peg.2399, fig|2746.29.peg.3125, fig|2746.29.peg.3827, fig|2746.29.peg.1084, fig|2746.29.peg.3111, fig|2746.29.peg.755